Methionine Metabolism in an organism or community that the file does not name
Subsystem of E. coli iJR904 (bioasp/meneco-pp), a genome-scale metabolic model of an organism or community that the file does not name. It holds 13 reactions.
The model file names no subsystems; reactions are grouped by the subsystem or pathway that their identifiers have in BiGG, VMH, KEGG or MetaCyc, so a group may be only a fragment of its pathway.

1. S-adenosylhomocysteine nucleosidase, EC 3.2.2.9
   S-Adenosyl-L-homocysteine + H2O → S-Ribosyl-L-homocysteine + Adenine  (cytosol)

2. S-ribosylhomocysteine cleavage enzyme, EC 4.4.1.21
   S-Ribosyl-L-homocysteine → 4,5-dihydroxy-2,3-pentanedione + hcys-L  (cytosol)

3. 4,5-dihydroxy-2,3-pentanedione cyclization (spontaneous)
   4,5-dihydroxy-2,3-pentanedione → H2O + 4-hydroxy-5-methyl-3(2H)-furanone  (cytosol)

4. Homocysteine Methyltransferase, EC 2.1.1.10
   hcys-L + S-Methyl-L-methionine → H+ + 2 met-L  (cytosol)

5. Methionine adenosyltransferase, EC 2.5.1.6
   ATP C10H12N5O13P3 + H2O + met-L → Diphosphate + Phosphate + S-Adenosyl-L-methionine  (cytosol)

6. Methionine oxidation (spontaneous)
   Hydrogen peroxide + met-L → metsox-S-L + H2O  (cytosol)

7. L-methionine-S-oxide reductase, EC 1.8.4.13, 1.8.4.14
   metsox-S-L + Reduced thioredoxin → H2O + Oxidized thioredoxin + met-L  (cytosol)

8. Methionine oxidation 2 (spontaneous)
   Hydrogen peroxide + met-L → metsox-R-L + H2O  (cytosol)

9. L-methionine-R-sulfoxide reductase, EC 1.8.4.14
   metsox-R-L + Reduced thioredoxin → H2O + Oxidized thioredoxin + met-L  (cytosol)

10. Methionine synthase, EC 2.1.1.13
   5-Methyltetrahydrofolate + hcys-L → H+ + 5,6,7,8-Tetrahydrofolate + met-L  (cytosol)

11. Homoserine O-succinyltransferase, EC 2.3.1.46
   hom-L + Succinyl-CoA → O-Succinyl-L-homoserine + Coenzyme A  (cytosol)

12. O-succinylhomoserine lyase (L-cysteine), EC 2.5.1.48
   cys-L + O-Succinyl-L-homoserine → Succinate + H+ + cyst-L  (cytosol)

13. Cystathionine b-lyase, EC 4.4.1.8
   cyst-L + H2O → Pyruvate + hcys-L + Ammonium  (cytosol)